Cardiolipin Biosynthesis CL(8:0/13:0/13:0/15:0) (SMP0227516)

Organism: Homo sapiens
Category: Metabolite Pathway / Metabolic

Description
Cardiolipin (CL) is an important component of the inner mitochondrial membrane where it constitutes about 20% of the total lipid composition. It is essential for the optimal function of numerous enzymes that are involved in mitochondrial energy metabolism (Wikipedia). Cardiolipin biosynthesis occurs mainly in the mitochondria, but there also exists an alternative synthesis route for CDP-diacylglycerol that takes place in the endoplasmic reticulum. This second route may supplement this pathway. All membrane-localized enzymes are coloured dark green in the image. First, dihydroxyacetone phosphate (or glycerone phosphate) from glycolysis is used by the cytosolic enzyme glycerol-3-phosphate dehydrogenase [NAD(+)] to synthesize sn-glycerol 3-phosphate. Second, the mitochondrial outer membrane enzyme glycerol-3-phosphate acyltransferase esterifies an acyl-group to the sn-1 position of sn-glycerol 3-phosphate to form 1-acyl-sn-glycerol 3-phosphate (lysophosphatidic acid or LPA). Third, the enzyme 1-acyl-sn-glycerol-3-phosphate acyltransferase converts LPA into phosphatidic acid (PA or 1,2-diacyl-sn-glycerol 3-phosphate) by esterifying an acyl-group to the sn-2 position of the glycerol backbone. PA is then transferred to the inner mitochondrial membrane to continue cardiolipin synthesis. Fourth, magnesium-dependent phosphatidate cytidylyltransferase catalyzes the conversion of PA into CDP-diacylglycerol. Fifth, CDP-diacylglycerol--glycerol-3-phosphate 3-phosphatidyltransferase synthesizes phosphatidylglycerophosphate (PGP). Sixth, phosphatidylglycerophosphatase and protein-tyrosine phosphatase dephosphorylates PGP to form phosphatidylglycerol (PG). Last, cardiolipin synthase catalyzes the synthesis of cardiolipin by transferring a phosphatidyl group from a second CDP-diacylglycerol to PG. It requires a divalent metal cation cofactor.

Proteins
Glycerol-3-phosphate dehydrogenase [NAD(+)], cytoplasmic (GPD1, P21695); 1-Acyl-sn-glycerol-3-phosphate acyltransferase epsilon (AGPAT5, Q9NUQ2); Phosphatidate cytidylyltransferase 2 (CDS2, O95674); CDP-diacylglycerol--glycerol-3-phosphate 3-phosphatidyltransferase, mitochondrial (PGS1, Q32NB8); Phosphatidylglycerophosphatase and protein-tyrosine phosphatase 1 (PTPMT1, Q8WUK0); Cardiolipin synthase (CRLS1, Q9UJA2); Glycerol-3-phosphate acyltransferase

Genes in the diagram
GPAM

Metabolites
Coenzyme A; Cytidine monophosphate; Cytidine triphosphate; Dihydroxyacetone phosphate; Glycerol 3-phosphate; Hydrogen Ion; LysoPA(8:0/0:0); NAD; NADH; Octanoyl-CoA; PA(8:0/13:0); PG(16:0/16:0); Phosphate; Pyrophosphate; Tridecanoyl-CoA; Water

Reactions among these elements
1. Dihydroxyacetone phosphate + NADH => Glycerol 3-phosphate + NAD; enzyme: Glycerol-3-phosphate dehydrogenase [NAD(+)], cytoplasmic (GPD1)
2. Octanoyl-CoA + Glycerol 3-phosphate => Coenzyme A + LysoPA(8:0/0:0); enzyme: Glycerol-3-phosphate acyltransferase (GPAM)
3. LysoPA(8:0/0:0) + Tridecanoyl-CoA => Coenzyme A + PA(8:0/13:0); enzyme: 1-Acyl-sn-glycerol-3-phosphate acyltransferase epsilon

References
PMID 16678169, PMID 21173190, PMID 22409430, PMID 18238778, PMID 16460752, PMID 24549054, PMID 7772607, PMID 14702039, PMID 17974005